2-Acyl-sn-glycero-3-phosphoethanolamine (N-C18:0) metabolism (SMP0698168)

Organism: Kluyvera ascorbata
Category: Metabolite Pathway / Metabolic
Propagated by homology from SMP0653520

Summary:
The metabolism of 1-Acyl-sn-glycero-3-phosphoethanolamine compounds represents a tightly coordinated sequence of biosynthetic and degradative processes that connect lipid metabolism with central carbon pathways such as glycolysis. The pathway typically begins with the formation of glycerol 3-phosphate, generated through the NADPH-dependent reduction of dihydroxyacetone phosphate (DHAP) by glycerol-3-phosphate dehydrogenase, linking the lipid pathway to glycolytic intermediates. This glycerol 3-phosphate then serves as a foundational scaffold for phospholipid biosynthesis. In the first acylation step, glycerol-3-phosphate acyltransferase transfers an acyl group from a corresponding acyl-CoA (such as lauroyl-, myristoyl-, or palmitoyl-CoA) to the sn-1 position, producing a lysophosphatidic acid (LysoPA) species. A second acyl chain, typically unsaturated, is added at the sn-2 position by 1-acylglycerol-3-phosphate O-acyltransferase, forming a fully acylated phosphatidic acid (PA). This PA is then activated by CDP-diglyceride synthetase using cytidine triphosphate (CTP) to yield CDP-diacylglycerol (CDP-DG), a key intermediate in the biosynthesis of phospholipids. Through the action of phosphatidylserine synthase, L-serine is incorporated to form phosphatidylserine (PS), which is subsequently decarboxylated by phosphatidylserine decarboxylase to produce phosphatidylethanolamine (PE). This PE can then undergo N-acylation of its ethanolamine headgroup, catalyzed by phospholipase A1, which transfers an additional acyl group (often saturated) from an acyl-CoA to form 1-Acyl-sn-glycero-3-phosphoethanolamine (N-acyl-PE). At this point, the N-acyl-PE molecule may function as a membrane-associated signaling or structural lipid. However, it can also be routed back into central metabolism. Glycerophosphoryl diester phosphodiesterase hydrolyzes the compound to yield 1-acyl-sn-glycerol 3-phosphate, ethanolamine, and a proton. The liberated ethanolamine is further catabolized by ethanolamine ammonia-lyase, which converts it into acetaldehyde and ammonia. Acetaldehyde is then oxidized by acetaldehyde dehydrogenase in the presence of NAD⁺ and Coenzyme A to form acetyl-CoA, a core metabolic intermediate that feeds directly into the TCA cycle or glycolysis via the acetyl-CoA.